Path2Models BMID000000141149: Dioxin degradation
Organism: Streptococcus pyogenes serotype M3 (strain ATCC BAA-595 / MGAS315)
2 reactions and 3 genes.
The model assigns no subsystems; reactions are grouped by the KEGG pathway of their KEGG reaction, so a group may be only a fragment of its pathway. Arrows are two-way because the pipeline did not curate directions.

reaction | equation | compartment | EC | gene rule | PMID
acetaldehyde:NAD+ oxidoreductase (CoA-acetylating) | H(+) + NADH(2-) + acetyl-CoA(4-) ⇌ CoA + acetaldehyde + NAD(+) | intracellular | 1.2.1.10 | SpyM3_0036 or MetaCyc_GJDL_70_MONOMER | -
R03966 | (3E)-2-oxohex-3-enedioate ⇌ (3E)-2-oxohex-3-enedioate | intracellular | 5.3.2.-, 5.3.2.6 | SpyM3_0797 | -

Genes: SpyM3_0797, SpyM3_0036, MetaCyc_GJDL_70_MONOMER